Cardiolipin Biosynthesis CL(i-13:0/a-13:0/i-17:0/i-17:0)[rac] (SMP0408949)

Organism: Mus musculus
Category: Metabolite Pathway / Metabolic

Reactions among these elements:
1. Dihydroxyacetone phosphate + NADH => Glycerol 3-phosphate + NAD; catalyst: Glycerol-3-phosphate dehydrogenase [NAD(+)], cytoplasmic (Gpd1)
2. Isotridecanoyl-CoA + Glycerol 3-phosphate => Coenzyme A + LysoPA(i-13:0/0:0); catalyst: Glycerol-3-phosphate acyltransferase
3. LysoPA(i-13:0/0:0) + Anteisotridecanoyl-CoA => PA(i-13:0/a-13:0) + Coenzyme A; catalyst: 1-Acyl-sn-glycerol-3-phosphate acyltransferase epsilon
4. Cytidine triphosphate + PA(i-13:0/a-13:0) => Pyrophosphate + CDP-DG(i-13:0/a-13:0); catalyst: Phosphatidate cytidylyltransferase 2
5. CDP-DG(i-13:0/a-13:0) + Glycerol 3-phosphate => PGP(i-13:0/a-13:0) + Cytidine monophosphate; catalyst: CDP-diacylglycerol--glycerol-3-phosphate 3-phosphatidyltransferase, mitochondrial

Proteins:
Glycerol-3-phosphate dehydrogenase [NAD(+)], cytoplasmic (Gpd1, P13707); Glycerol-3-phosphate dehydrogenase [NAD(+)], cytoplasmic (Gpd1, Q5DTS5); 1-Acyl-sn-glycerol-3-phosphate acyltransferase epsilon (Agpat5, Q9D1E8); 1-acyl-sn-glycerol-3-phosphate acyltransferase epsilon (Agpat5, Q8CGN6); Phosphatidate cytidylyltransferase 2 (Cds2, Q99L43); Phosphatidate cytidylyltransferase 2 (Cds2, Q6NSU1); CDP-diacylglycerol--glycerol-3-phosphate 3-phosphatidyltransferase, mitochondrial (Pgs1, Q8BHF7); CDP-diacylglycerol--glycerol-3-phosphate 3-phosphatidyltransferase, mitochondrial (Pgs1, Q8R4R7); Phosphatidylglycerophosphatase and protein-tyrosine phosphatase 1 (Ptpmt1, Q66GT5); Phosphatidylglycerophosphatase and protein-tyrosine phosphatase 1 (Ptpmt1, Q9D622); Glycerol-3-phosphate acyltransferase; Cardiolipin synthase

Genes in the diagram:
Gpam, Crls1

Metabolites:
Anteisotridecanoyl-CoA; CDP-DG(i-13:0/a-13:0); CDP-DG(i-17:0/i-17:0); Coenzyme A; Cytidine monophosphate; Cytidine triphosphate; Dihydroxyacetone phosphate; Glycerol 3-phosphate; Hydrogen Ion; Isotridecanoyl-CoA; LysoPA(i-13:0/0:0); NAD; NADH; PA(i-13:0/a-13:0); PG(16:0/16:0); PGP(i-13:0/a-13:0); Phosphate; Pyrophosphate; Water

Summary:
Cardiolipin (CL) is an important component of the inner mitochondrial membrane where it constitutes about 20% of the total lipid composition. It is essential for the optimal function of numerous enzymes that are involved in mitochondrial energy metabolism (Wikipedia). Cardiolipin biosynthesis occurs mainly in the mitochondria, but there also exists an alternative synthesis route for CDP-diacylglycerol that takes place in the endoplasmic reticulum. This second route may supplement this pathway. All membrane-localized enzymes are coloured dark green in the image. First, dihydroxyacetone phosphate (or glycerone phosphate) from glycolysis is used by the cytosolic enzyme glycerol-3-phosphate dehydrogenase [NAD(+)] to synthesize sn-glycerol 3-phosphate. Second, the mitochondrial outer membrane enzyme glycerol-3-phosphate acyltransferase esterifies an acyl-group to the sn-1 position of sn-glycerol 3-phosphate to form 1-acyl-sn-glycerol 3-phosphate (lysophosphatidic acid or LPA). Third, the enzyme 1-acyl-sn-glycerol-3-phosphate acyltransferase converts LPA into phosphatidic acid (PA or 1,2-diacyl-sn-glycerol 3-phosphate) by esterifying an acyl-group to the sn-2 position of the glycerol backbone. PA is then transferred to the inner mitochondrial membrane to continue cardiolipin synthesis. Fourth, magnesium-dependent phosphatidate cytidylyltransferase catalyzes the conversion of PA into CDP-diacylglycerol. Fifth, CDP-diacylglycerol--glycerol-3-phosphate 3-phosphatidyltransferase synthesizes phosphatidylglycerophosphate (PGP). Sixth, phosphatidylglycerophosphatase and protein-tyrosine phosphatase dephosphorylates PGP to form phosphatidylglycerol (PG). Last, cardiolipin synthase catalyzes the synthesis of cardiolipin by transferring a phosphatidyl group from a second CDP-diacylglycerol to PG. It requires a divalent metal cation cofactor.

References:
PMID 3027100, PMID 3755721, PMID 3015943, PMID 1721057, PMID 16682971, PMID 16141072